Path2Models BMID000000142720: Phenylalanine metabolism
Organism: Candidatus Carsonella ruddii HC isolate Thao2000
4 reactions and 1 gene.
The model assigns no subsystems; reactions are grouped by the KEGG pathway of their KEGG reaction, so a group may be only a fragment of its pathway. Arrows are two-way because the pipeline did not curate directions.

1. L-Phenylalanine:2-oxoglutarate aminotransferase (MNXR32168_i), EC 2.6.1.1, 2.6.1.24, 2.6.1.42, 2.6.1.5, 2.6.1.57, 2.6.1.58, 2.6.1.60, 2.6.1.7, 2.6.1.9
   2-oxoglutarate + L-phenylalanine ⇌ keto-phenylpyruvate + L-glutamate  (intracellular)
   Genes: A353_RS01060

2. L-phenylalanine:NAD+ oxidoreductase (deaminating) (MNXR7121_i), EC 1.4.1.20, 1.4.1.9
   H2O + NAD(+) + L-phenylalanine ⇌ H(+) + NADH(2-) + NH4(+) + keto-phenylpyruvate  (intracellular)
   Genes: A353_RS01060

3. L-Phenylalanine:oxygen oxidoreductase (deaminating) (MNXR10200_i), EC 1.4.3.2
   H2O + dioxygen + L-phenylalanine ⇌ NH4(+) + keto-phenylpyruvate + hydrogen peroxide  (intracellular)
   Genes: A353_RS01060

4. L-phenylalanine:pyruvate aminotransferase (MNXR8072_i), EC 2.6.1.58
   pyruvate + L-phenylalanine ⇌ keto-phenylpyruvate + L-alanine zwitterion  (intracellular)
   Genes: A353_RS01060